One subsystem of KBase model GCF_000008765.1, a genome-scale metabolic model of Clostridium acetobutylicum ATCC 824: 10 reactions and 11 genes.
The model file names no subsystems; reactions are grouped by the subsystem or pathway that their identifiers have in BiGG, VMH, KEGG or MetaCyc, so a group may be only a fragment of its pathway.

1. 5-Amino-2-oxopentanoate:2-oxoglutarate aminotransferase, EC 2.6.1.9
   2-Oxoglutarate + L-histidinol-phosphate <-> L-Glutamate + imidazole acetol-phosphate  (cytosol)
   Genes: CA_C3031
   KEGG R03243

2. 1-(5-phospho-D-ribosyl)-ATP:diphosphate phospho-alpha-D-ribosyl-transferase, EC 2.4.2.17
   ATP + PRPP -> PPi + H+ + Phosphoribosyl-ATP  (cytosol)
   Genes: CA_C0936 or CA_C0935
   KEGG R01071

3. Phosphoribosyl-ATP pyrophosphohydrolase, EC 3.6.1.31
   H2O + Phosphoribosyl-ATP -> PPi + 2 H+ + Phosphoribosyl-AMP  (cytosol)
   Genes: CA_C0943 and CA_C0942
   KEGG R04035

4. 1-(5-phospho-D-ribosyl)-AMP 1,6-hydrolase, EC 3.5.4.19
   H2O + Phosphoribosyl-AMP <-> phosphoribosylformiminoaicar-phosphate  (cytosol)
   Genes: CA_C0943 and CA_C0942
   KEGG R04037

5. N-(5'-Phospho-D-ribosylformimino)-5-amino-1- (5''-phospho-D-ribosyl)-4-imidazolecarboxamide ketol-isomerase, EC 5.3.1.16
   H+ + phosphoribosylformiminoaicar-phosphate <-> phosphoribulosylformimino-AICAR-phosphate  (cytosol)
   Genes: CA_C0940
   KEGG R04640

6. Imidazole-glycerol-3-phosphate synthase, EC 2.4.2.-, 4.1.3.-, 4.3.2.10
   L-Glutamine + phosphoribulosylformimino-AICAR-phosphate -> L-Glutamate + 2 H+ + D-erythro-imidazol-glycerol-phosphate + AICAR  (cytosol)
   Genes: CA_C0939 and CA_C0941
   KEGG R04558

7. D-erythro-1-(Imidazol-4-yl)glycerol 3-phosphate hydro-lyase, EC 4.2.1.19
   D-erythro-imidazol-glycerol-phosphate -> H2O + imidazole acetol-phosphate  (cytosol)
   Genes: CA_C0938
   KEGG R03457

8. L-Histidinol-phosphate phosphohydrolase, EC 3.1.3.15
   H2O + L-histidinol-phosphate -> Phosphate + L-Histidinol  (cytosol)
   Genes: CA_C2727
   KEGG R03013

9. L-Histidinol:NAD+ oxidoreductase, EC 1.1.1.23
   NAD + L-Histidinol <-> NADH + H+ + L-Histidinal  (cytosol)
   Genes: CA_C0937
   KEGG R03012

10. L-Histidinal:NAD+ oxidoreductase, EC 1.1.1.23
   H2O + NAD + L-Histidinal -> NADH + 2 H+ + L-Histidine  (cytosol)
   Genes: CA_C0937
   KEGG R01163

Genes: CA_C3031, CA_C0936, CA_C0935, CA_C2727, CA_C0937, CA_C0943, CA_C0942, CA_C0940, CA_C0939, CA_C0941, CA_C0938

Subsystem: Histidine metabolism